# Yersinia infection - Yersinia pestis Harbin35
KEGG pathway ypj05135
Organism: Yersinia pestis Harbin35 (Prokaryotes > Bacteria > Enterobacteria > Yersinia)
The steps and any description are KEGG's general ones. This genome's genes are matched to them by orthology.
Class: Human Diseases > Infectious disease: bacterial

Pathogenic Yersinia injects virulent Yersinia outer proteins (Yops) into the host cell through a type three secretion system (T3SS) to express its pathogenicity. Through inactivation of small GTPases by YopT protease, YopE GTPase-activating protein, and YpkA/YopO sequestration of GDP-bound small GTPases, Yersinia prevents its uptake by phagocytic cells and disrupts the actin cytoskeleton. YopH phosphatase shuts down phagocytosis by dephosphorylating key host proteins as well as suppresses T cell activation. Yersinia induces macrophage pyroptosis via YopB/YopD activation of canonical and noncanonical inflammasomes and YopT/YopE-mediated activation of pyrin. These effects are counteracted by YopK and YopM. YopP/J is a member of an ubiquitin-like protein cysteine protease family and simultaneously targets signaling components of the MAPK and NF-kappaB signaling pathways following activation of Toll-like receptor4 to inhibit production of proinflammatory cytokines.

Interactions and regulation (reference wiring, genes placed by orthology):
- CH55_4314 [yopQ] indirectly inhibits the complex of yopB + yopD.

Genes:
- CH55_2623: lysM domain protein [K13735]
- CH55_884: hypothetical protein [K13735]
- yadA (CH55_4341): adhesin yadA [K12341]
- ypkA (CH55_4357): protein kinase ypkA [K23472; EC 2.7.11.1]
- yopT (CH55_4313): cysteine protease yopT [K08599; EC 3.4.22.-]
- yopE (CH55_4325): outer membrane virulence protein yopE [K23473]
- yopH (CH55_4361): tyrosine-protein phosphatase yopH [K23474; EC 3.1.3.48]
- yopB (CH55_4304): protein yopB [K23475]
- yopD (CH55_4305): protein yopD [K23476]
- CH55_4314: putative protein yopQ [K23477]
- yopM (CH55_4308): outer membrane protein yopM [K23478]
- yopJ (CH55_4359): effector protein yopJ [K08598]
